One subsystem of AGORA2 Escherichia coli O157 str NCCP15739, a genome-scale metabolic model of Escherichia coli O157 str NCCP15739, version 2.01: 10 reactions and 10 genes.

- Acetyl-CoA + Butanoyl-CoA <=> 3-Oxohexanoyl-CoA + Coenzyme A in the cytosol. acetyl-CoA C-acyltransferase (butanoyl-CoA) (r) (EC 2.3.1.16), encoded by (D809_RS0111620 or D809_RS0118830) or (D809_RS0118830 or D809_RS0102715 or D809_RS0111620). MetaNetX MNXR343.
- Acetyl-CoA + Hexanoyl-CoA (n-C6:0CoA) <=> 3-Oxooctanoyl-CoA + Coenzyme A in the cytosol. acetyl-CoA C-acyltransferase (hexanoyl-CoA) (r) (EC 2.3.1.16), encoded by D809_RS0111620 or D809_RS0118830. MetaNetX MNXR344.
- Acetyl-CoA + Octanoyl-CoA (n-C8:0CoA) <=> 3-Oxodecanoyl-CoA + Coenzyme A in the cytosol. acetyl-CoA C-acyltransferase (octanoyl-CoA) (r) (EC 2.3.1.16), encoded by D809_RS0111620 or D809_RS0118830. MetaNetX MNXR345.
- Acetyl-CoA + Decanoyl-CoA (n-C10:0CoA) <=> 3-Oxododecanoyl-CoA + Coenzyme A in the cytosol. acetyl-CoA C-acyltransferase (decanoyl-CoA) (r) (EC 2.3.1.16), encoded by D809_RS0118830 or D809_RS0111620. MetaNetX MNXR346.
- Acetyl-CoA + Dodecanoyl-CoA (n-C12:0CoA) <=> 3-Oxotetradecanoyl-CoA + Coenzyme A in the cytosol. acetyl-CoA C-acyltransferase (dodecanoyl-CoA) (r) (EC 2.3.1.16), encoded by D809_RS0118830 or D809_RS0111620. MetaNetX MNXR347.
- Acetyl-CoA + Tetradecanoyl-CoA (n-C14:0CoA) <=> 3-oxopalmitoyl-CoA(4-) + Coenzyme A in the cytosol. acetyl-CoA C-acyltransferase (tetradecanoyl-CoA) (r) (EC 2.3.1.16), encoded by D809_RS0111620 or D809_RS0118830. MetaNetX MNXR348.
- acyl carrier protein + Acetyl-CoA <=> Acetyl-ACP + Coenzyme A in the cytosol. Acetyl Coenzyme A Acp Transacylase (EC 2.3.1.38), encoded by D809_RS0114405 and (D809_RS0114425 or D809_RS0119850). MetaNetX MNXR35617.
- gamma-butyrobetainyl-CoA + Nicotinamide adenine dinucleotide <=> crotonobetainyl-CoA + proton + Nicotinamide adenine dinucleotide - reduced in the cytosol. Butyrobetainyl-CoA conversion to crotonobetainyl-CoA, no gene assigned.
- L-Carnitine + crotonobetainyl-CoA <=> L-Carnitinyl-CoA + crotonobetaine in the cytosol. crotonobetainyl-CoA: carnitine CoA transferase (EC 2.8.3.21), encoded by D809_RS0100900. MetaNetX MNXR94174.
- acyl carrier protein + Malonyl-CoA <=> Coenzyme A + Malonyl-[acyl-carrier protein] in the cytosol. Malonyl Coenzyme A-Acp Transacylase (EC 2.3.1.85), encoded by D809_RS0114410 or D809_RS0119855 or D809_RS29300. MetaNetX MNXR35619.

Subsystem: Fatty acid oxidation